One subsystem of Path2Models BMID000000142293, a genome-scale metabolic model of Streptococcus pneumoniae gamPNI0373: 3 reactions and 4 genes.
The model assigns no subsystems; reactions are grouped by the KEGG pathway of their KEGG reaction, so a group may be only a fragment of its pathway. Arrows are two-way because the pipeline did not curate directions.

1. D-alanine:D-alanine ligase (ADP-forming), EC 6.3.2.4
   H(+) + D-alanyl-D-alanine + ADP + phosphate <-> 2 D-alanine zwitterion + ATP  (intracellular)
   Genes: HMPREF1038_01653

2. alanine racemase, EC 5.1.1.1
   D-alanine zwitterion <-> L-alanine zwitterion  (intracellular)
   Genes: HMPREF1038_01678

3. D-Alanine:poly(ribitol phosphate) ligase (AMP-forming), EC 6.1.1.13
   H(+) + diphosphate(3-) + AMP + O-D-alanyl-poly(ribitol phosphate) <-> D-alanine zwitterion + poly(ribitol phosphate) + ATP  (intracellular)
   Genes: HMPREF1038_02184 or HMPREF1038_02186

Subsystem: D-Alanine metabolism